One subsystem of paer (cdanielmachado/carveme), a genome-scale metabolic model of Pseudomonas aeruginosa PAO1: 58 reactions and 64 genes.
The model file names no subsystems; reactions are grouped by the subsystem or pathway that their identifiers have in BiGG, VMH, KEGG or MetaCyc, so a group may be only a fragment of its pathway.

1. Arsenate reductase, EC 1.20.4.1
   Arsenate + 2 Reduced glutathione → Arsenite + Oxidized glutathione + H2O  (cytosol)
   Genes: PA0950

2. Chloride transport out via proton antiport (2:1) (periplasm)
   H+ [cytosol] + 2 Chloride [periplasm] → 2 Chloride [cytosol] + H+ [periplasm]

3. Cuprous Oxidase (Cu+1), EC 1.16.3
   4 Cu+ + 4 H+ + O2 → 4 Cu2+ + 2 H2O  (periplasm)
   Genes: pcoA or PA3768

4. Copper transport in via permease (no H+)
   Cu2+ [periplasm] → Cu2+ [cytosol]
   Genes: PA4467

5. Copper (Cu+2) ABC transporter (periplasm), EC 3.6.3.4
   ATP [cytosol] + Cu2+ [cytosol] + H2O [cytosol] → ADP [cytosol] + H+ [cytosol] + Phosphate [cytosol] + Cu2+ [periplasm]
   Genes: PA2435

6. FMNH2-dependent monooxygenase, EC 1.14.14.5
   Reduced FMN + Isethionic acid + O2 → FMN + Glycolaldehyde + H+ + H2O + Sulfite  (cytosol)
   Genes: msuD or PA3444

7. FMNH2-dependent monooxygenase (methanesulfonate), EC 1.14.14.5
   Reduced FMN + Methanesulfonate + O2 → Formaldehyde + FMN + H+ + H2O + Sulfite  (cytosol)
   Genes: msuD or PA3444

8. FMNH2-dependent monooxygenase (ethanesulfonate)
   Ethanesulfonate + Reduced FMN + O2 → Acetaldehyde + FMN + H+ + H2O + Sulfite  (cytosol)
   Genes: msuD or PA3444

9. FMNH2-dependent monooxygenase (butanesulfonate), EC 1.14.14.5
   Butanesulfonate + Reduced FMN + O2 → Butanal + FMN + H+ + H2O + Sulfite  (cytosol)
   Genes: msuD

10. FMNH2-dependent monooxygenase (sulfoacetate)
   Reduced FMN + O2 + Sulfoacetate → FMN + Glyoxylate + H+ + H2O + Sulfite  (cytosol)
   Genes: msuD

11. Iron transport from ferric-dicitrate via ABC system (periplasm)
   ATP [cytosol] + H2O [cytosol] + Fe(III)dicitrate [periplasm] → ADP [cytosol] + 2 Citrate [cytosol] + Fe3+ [cytosol] + H+ [cytosol] + Phosphate [cytosol]
   Genes: PA2912

12. Fe-enterobactin transport via ABC system (periplasm), EC 3.6.3.34
   ATP [cytosol] + H2O [cytosol] + Fe-enterobactin [periplasm] → ADP [cytosol] + Fe-enterobactin [cytosol] + H+ [cytosol] + Phosphate [cytosol]
   Genes: fepC or (fepC and fepB and fepD and fepG)

13. Fe-enterobactin reduction (Fe(III)-unloading)
   2 Fe-enterobactin + Reduced riboflavin → 2 Enterochelin + 2 Fe2+ + 2 H+ + Riboflavin  (cytosol)

14. Iron (Fe+2) transport out via proton antiport (periplasm)
   Fe2+ [cytosol] + H+ [periplasm] → H+ [cytosol] + Fe2+ [periplasm]
   Genes: PA3963

15. Iron (II) transport via ABC system (periplasm)
   ATP [cytosol] + H2O [cytosol] + Fe2+ [periplasm] → ADP [cytosol] + Fe2+ [cytosol] + H+ [cytosol] + Phosphate [cytosol]
   Genes: PA2270 or PA4358

16. Iron (+2) transport in via permease (no H+)
   Fe2+ [periplasm] → Fe2+ [cytosol]
   Genes: PA4467

17. Ferroxidase, EC 1.16.3.1
   4 Fe2+ + 4 H+ + O2 → 4 Fe3+ + 2 H2O  (periplasm)
   Genes: pcoA or PA3768

18. Iron (III) transport via ABC system (periplasm to cytoplasm), EC 3.6.3.30
   ATP [cytosol] + H2O [cytosol] + Fe3+ [periplasm] → ADP [cytosol] + Fe3+ [cytosol] + H+ [cytosol] + Phosphate [cytosol]
   Genes: PA4456 and PA5216 and PA5217

19. Enterochelin transport (secretion periplasm)
   Enterochelin [periplasm] + H+ [periplasm] → H+ [cytosol] + Enterochelin [extracellular space]
   Genes: PA4974

20. Mercury (Hg+2) ABC transporter (periplasm)
   ATP [cytosol] + H2O [cytosol] + Hg2+ [cytosol] → ADP [cytosol] + H+ [cytosol] + Phosphate [cytosol] + Hg2+ [periplasm]
   Genes: PA2435

21. Mercury (Hg+2) transport out via proton antiport (periplasm)
   Hg2+ [cytosol] + H+ [periplasm] → H+ [cytosol] + Hg2+ [periplasm]
   Genes: PA3963

22. Magnesium (+2) transport in via diffusion
   Magnesium [periplasm] → Magnesium [cytosol]
   Genes: corA

23. Magnesium (Mg+2) ABC transporter (ubtake, periplasm), EC 3.6.3.2
   ATP [cytosol] + H2O [cytosol] + Magnesium [periplasm] → ADP [cytosol] + H+ [cytosol] + Magnesium [cytosol] + Phosphate [cytosol]
   Genes: mgtE or PA4635 or mgtA

24. Molybdate transport via ABC system (periplasm), EC 3.6.3.29
   ATP [cytosol] + H2O [cytosol] + Molybdate [periplasm] → ADP [cytosol] + H+ [cytosol] + Molybdate [cytosol] + Phosphate [cytosol]
   Genes: cysP or modB or PA4456 or (cysP and PA4456) or (modC and modB) or (modC and modA) or (PA3253 and PA4456)

25. Sodium proton antiporter (H:NA is 1.5) (periplasm)
   2 Sodium [cytosol] + 3 H+ [periplasm] → 3 H+ [cytosol] + 2 Sodium [periplasm]
   Genes: nhaB

26. Sodium transport out via proton antiport (cytoplasm to periplasm)
   Sodium [cytosol] + H+ [periplasm] → H+ [cytosol] + Sodium [periplasm]
   Genes: PA3573 or PA3739 or nhaP

27. Ammonia reversible transport (periplasm)
   Ammonium [periplasm] ⇌ Ammonium [cytosol]
   Genes: amtB (can also be spontaneous)

28. NO transport (diffusion)
   Nitric oxide [periplasm] ⇌ Nitric oxide [cytosol]
   Genes: none (spontaneous)

29. O2 transport via diffusion (periplasm)
   O2 [periplasm] ⇌ O2 [cytosol]
   Genes: none (spontaneous)

30. Phosphate reversible transport via symport (periplasm)
   H+ [periplasm] + Phosphate [periplasm] ⇌ H+ [cytosol] + Phosphate [cytosol]
   Genes: PA4292

31. Phosphate transport via ABC system (uptake, periplasm), EC 3.6.3.27
   ATP [cytosol] + H2O [cytosol] + Phosphate [periplasm] → ADP [cytosol] + H+ [cytosol] + 2 Phosphate [cytosol]
   Genes: PA0688 or (pstB and pstA and pstC and pstS)

32. Salmochelin S4 Fe III transport via ABC system periplasm
   ATP [cytosol] + H2O [cytosol] + Salmochelin-S4-Fe-III [periplasm] → ADP [cytosol] + H+ [cytosol] + Phosphate [cytosol] + Salmochelin-S4-Fe-III [cytosol]
   Genes: fepC or (xcpT and xcpR and fepG) or (fepC and fepB and fepD and fepG)

33. Salmochelin S4 Fe III reduction Fe III unloading
   Reduced riboflavin + 2 Salmochelin-S4-Fe-III → 2 Fe2+ + 2 H+ + Riboflavin + 2 Salmochelin-S4  (cytosol)

34. Salmochelin S4 transport secretion periplasm
   H+ [periplasm] + Salmochelin-S4 [periplasm] → H+ [cytosol] + Salmochelin-S4 [extracellular space]

35. Sulfate transport via ABC system (periplasm), EC 3.6.3.25
   ATP [cytosol] + H2O [cytosol] + Sulfate [periplasm] → ADP [cytosol] + H+ [cytosol] + Phosphate [cytosol] + Sulfate [cytosol]
   Genes: cysP or PA4456 or (cysP and PA4456) or (modC and modB) or (modC and modA) or (PA3253 and PA4456) or (cysA and cysW and cysT and sbp)

36. Thiosulfate transport via ABC system (periplasm), EC 3.6.3.25
   ATP [cytosol] + H2O [cytosol] + Thiosulfate [periplasm] → ADP [cytosol] + H+ [cytosol] + Phosphate [cytosol] + Thiosulfate [cytosol]
   Genes: cysP or PA4456 or (cysP and PA4456) or (PA3253 and PA4456) or (cysA and cysW and cysT and sbp)

37. Cadmium (Cd+2) ABC transporter (periplasm), EC 3.6.3.46
   ATP [cytosol] + Cadmium [cytosol] + H2O [cytosol] → ADP [cytosol] + H+ [cytosol] + Phosphate [cytosol] + Cadmium [periplasm]
   Genes: PA2435

38. Cadmium (+2) transport in via permease (no H+)
   Cadmium [periplasm] → Cadmium [cytosol]
   Genes: PA4467

39. Cadmium (Cd+2) transport out via proton antiport (periplasm)
   Cadmium [cytosol] + H+ [periplasm] → H+ [cytosol] + Cadmium [periplasm]
   Genes: PA0397 or PA3963

40. Cobalt (Co+2) ABC transporter (periplasm)
   ATP [cytosol] + Co2+ [cytosol] + H2O [cytosol] → ADP [cytosol] + H+ [cytosol] + Phosphate [cytosol] + Co2+ [periplasm]
   Genes: PA2435

41. Cobalt transport in via permease (no H+)
   Co2+ [periplasm] → Co2+ [cytosol]
   Genes: PA4467 or corA

42. Cobalt (Co+2) transport out via proton antiport (periplasm)
   Co2+ [cytosol] + H+ [periplasm] → H+ [cytosol] + Co2+ [periplasm]
   Genes: PA0397 or PA3963

43. Potassium ABC transporter (periplasm), EC 3.6.3.12
   ATP [cytosol] + H2O [cytosol] + Potassium [periplasm] → ADP [cytosol] + H+ [cytosol] + Potassium [cytosol] + Phosphate [cytosol]
   Genes: (kdpA and kdpB) or (kdpA and kdpB and kdpC)

44. Potassium transport out via proton antiport (periplasm)
   Potassium [cytosol] + H+ [periplasm] → H+ [cytosol] + Potassium [periplasm]
   Genes: kefB or PA3573 or PA5518 or PA5529

45. Potassium transport in via proton symport (periplasm)
   H+ [periplasm] + Potassium [periplasm] → H+ [cytosol] + Potassium [cytosol]
   Genes: trkA or kup or PA1391 or trkH or (trkA and trkH)

46. Manganese (Mn+2) transport out via proton antiport (periplasm)
   Mn2+ [cytosol] + H+ [periplasm] → H+ [cytosol] + Mn2+ [periplasm]
   Genes: PA0397 or PA3963

47. Manganese transport in via permease (no H+)
   Mn2+ [periplasm] → Mn2+ [cytosol]
   Genes: PA4467

48. Manganese Mn2 transport via ABC system periplasm, EC 3.6.3.35
   ATP [cytosol] + H2O [cytosol] + Mn2+ [periplasm] → ADP [cytosol] + H+ [cytosol] + Mn2+ [cytosol] + Phosphate [cytosol]
   Genes: PA2407 and PA2408

49. Nickle (Ni+2) ABC transporter (periplasm), EC 3.6.3.24
   ATP [cytosol] + H2O [cytosol] + Nickel [cytosol] → ADP [cytosol] + H+ [cytosol] + Phosphate [cytosol] + Nickel [periplasm]
   Genes: PA2435

50. Nickel (+2) transport in via permease (no H+)
   Nickel [periplasm] → Nickel [cytosol]
   Genes: corA

51. Nickle (Ni+2) transport out via proton antiport (periplasm)
   Nickel [cytosol] + H+ [periplasm] → H+ [cytosol] + Nickel [periplasm]
   Genes: PA0397 or PA3963

52. Nickel transport via ABC system (uptake, periplasm), EC 3.6.3.24
   ATP [cytosol] + H2O [cytosol] + Nickel [periplasm] → ADP [cytosol] + H+ [cytosol] + Nickel [cytosol] + Phosphate [cytosol]
   Genes: PA3019 or mgtA

53. Nitrite transport in via proton symport, reversible (periplasm)
   H+ [periplasm] + Nitrite [periplasm] ⇌ H+ [cytosol] + Nitrite [cytosol]
   Genes: PA2777 or narK2

54. Nitrate transport in via nitrite antiport (periplasm)
   Nitrite [cytosol] + Nitrate [periplasm] → Nitrate [cytosol] + Nitrite [periplasm]
   Genes: narK2

55. Zinc (Zn+2) ABC transporter, efflux (periplasm), EC 3.6.3.5
   ATP [cytosol] + H2O [cytosol] + Zinc [cytosol] → ADP [cytosol] + H+ [cytosol] + Phosphate [cytosol] + Zinc [periplasm]
   Genes: PA2435

56. Zinc transport in via permease (no H+)
   Zinc [periplasm] → Zinc [cytosol]
   Genes: PA4467

57. Zinc (Zn+2) transport out via proton antiport (periplasm)
   Zinc [cytosol] + H+ [periplasm] → H+ [cytosol] + Zinc [periplasm]
   Genes: PA0397 or PA3963

58. Zinc (Zn+2) transport via ABC system (periplasm), EC 3.6.3.5
   ATP [cytosol] + H2O [cytosol] + Zinc [periplasm] → ADP [cytosol] + H+ [cytosol] + Phosphate [cytosol] + Zinc [cytosol]
   Genes: PA2408 or znuC or (PA2407 and PA2408) or (PA5498 and znuC) or (PA5498 and znuC and znuB)

Genes: PA0950, PA2435, PA0397, PA3963, PA4467, corA, pcoA, PA3768, msuD, PA3444, PA2270, PA4358, PA4456, PA5216, PA5217, PA2912, fepC, fepB, fepD, fepG, PA4974, kdpA, kdpB, kdpC, trkA, kup, PA1391, trkH, kefB, PA3573, PA5518, PA5529, mgtE, PA4635, mgtA, PA2407, PA2408, cysP, modB, modC, modA, PA3253, nhaB, PA3739, nhaP, amtB, PA3019, PA2777, narK2, PA4292, PA0688, pstB, pstA, pstC, pstS, xcpT, xcpR, cysA, cysW, cysT, sbp, znuC, PA5498, znuB

Subsystem: Inorganic Ion Transport and Metabolism